One subsystem of filtered-Reactions.tbl (DriesClose/Validation-PaRMMoSaHN), a genome-scale metabolic model of an organism or community that the file does not name: 7 reactions and 3 genes.

1. IMP:NAD+ oxidoreductase, EC 1.1.1.205, 1.2.1.14
   H2O + NAD + IMP ⇌ H+ + NADH + XMP  (cytosol)
   Genes: EABAIN_01310
   KEGG R01130; MetaNetX MNXR100830

2. Xanthosine-5'-phosphate:ammonia ligase (AMP-forming), EC 6.3.5.2, 6.3.4.1
   ATP + NH3 + XMP → PPi + 3 H+ + AMP + GMP  (cytosol)
   Genes: EABAIN_07660
   KEGG R01230; MetaNetX MNXR100383

3. ATP:GMP phosphotransferase, EC 2.7.4.8
   H+ + ATP + GMP ⇌ ADP + GDP  (cytosol)
   Genes: EABAIN_10615
   KEGG R00332; MetaNetX MNXR100144

4. Xanthosine-5'-phosphate:L-glutamine amido-ligase (AMP-forming), EC 6.3.5.2, 6.3.4.1
   H2O + ATP + L-Glutamine + XMP → PPi + 3 H+ + L-Glutamate + AMP + GMP  (cytosol)
   Genes: EABAIN_07660
   KEGG R01231; MetaNetX MNXR100384

5. ATP:(d)GMP phosphotransferase, EC 2.7.4.8
   H+ + ATP + dGMP ⇌ ADP + dGDP  (cytosol)
   Genes: EABAIN_10615
   KEGG R02090; MetaNetX MNXR97320

6. 6-thioinosine 5'-monophosphate:NAD+ oxidoreductase, EC 1.1.1.205, 1.2.1.14
   H2O + NAD + 6-Thioinosine 5'-monophosphate ⇌ H+ + NADH + 6-Thioxanthine 5'-monophosphate  (cytosol)
   Genes: EABAIN_01310
   KEGG R08240; MetaNetX MNXR95106

7. 6-thioxanthine 5'-monophosphate:L-glutamine amido-ligase (AMP-forming), EC 6.3.5.2, 6.3.4.1
   H2O + ATP + L-Glutamine + 6-Thioxanthine 5'-monophosphate → PPi + 3 H+ + L-Glutamate + AMP + 6-Thioguanosine monophosphate  (cytosol)
   Genes: EABAIN_07660
   KEGG R08244; MetaNetX MNXR95107

Genes: EABAIN_10615, EABAIN_01310, EABAIN_07660

Subsystem: guanosine ribonucleotides de novo biosynthesis